One subsystem of SRR9275238.asm1 (Gibbons-Lab/2021_microbiome_course_data), a genome-scale metabolic model of an organism or community that the file does not name: 3 reactions and 5 genes.
The model file names no subsystems; reactions are grouped by the subsystem or pathway that their identifiers have in BiGG, VMH, KEGG or MetaCyc, so a group may be only a fragment of its pathway.

1. Aldehyde dehydrogenase (indole-3-acetaldehyde, NAD), EC 1.2.1.3
   H2O + Indole 3 acetaldehyde + NAD+ => 2 H+ + Indole 3 acetate + NADH  (cytosol)
   Genes: k141_8_41
   Rhea 30867, 30868; KEGG R02678; MetaNetX MNXR95744

2. ODH2E
   2 Oxoadipate + CoA + NAD+ => CO2 + Glutaryl-CoA mitochondria + NADH  (cytosol)

3. Tryptophan transaminase, EC 2.6.1.27
   2-Oxoglutarate + L-Tryptophan <=> L-Glutamate + Indolepyruvate  (cytosol)
   Genes: k141_13_74 or k141_26_64 or k141_43_48 or k141_9_5
   Rhea 14093, 14094; KEGG R00684; MetaNetX MNXR104947

Genes: k141_8_41, k141_13_74, k141_26_64, k141_43_48, k141_9_5

Subsystem: Tryptophan metabolism